Linoleic acid metabolism in Frankia alni (strain ACN14a)
Subsystem of Path2Models BMID000000141887, a genome-scale metabolic model of Frankia alni (strain ACN14a). It holds 2 reactions and 7 genes.
The model assigns no subsystems; reactions are grouped by the KEGG pathway of their KEGG reaction, so a group may be only a fragment of its pathway. Arrows are two-way because the pipeline did not curate directions.

- 2 H2O + gamma-linolenate + an oxidized electron acceptor ⇌ AH2 + linoleate + dioxygen in the intracellular. Linoleoyl-CoA,hydrogen-donor:oxygen oxidoreductase (EC 1.14.19.-, 1.14.19.3), encoded by FRAAL6454 or MetaCyc_GJ82_3401_MONOMER or MetaCyc_GJ82_3730_MONOMER or MetaCyc_GJ82_6175_MONOMER. KEGG R07063.
- H2O + (+)-vernolate ⇌ (9Z)-12,13-dihydroxyoctadeca-9-enoate in the intracellular. 12(13)-EpOME hydrolase (EC 3.3.2.-), encoded by MetaCyc_GJ82_496_MONOMER or MetaCyc_GJ82_1268_MONOMER or MetaCyc_GJ82_3609_MONOMER. KEGG R07121.

Genes: FRAAL6454, MetaCyc_GJ82_3401_MONOMER, MetaCyc_GJ82_3730_MONOMER, MetaCyc_GJ82_6175_MONOMER, MetaCyc_GJ82_496_MONOMER, MetaCyc_GJ82_1268_MONOMER, MetaCyc_GJ82_3609_MONOMER